Histidine metabolism in Salmonella enterica subsp enterica serovar Enteritidis str SL909
Subsystem of AGORA2 Salmonella enterica subsp enterica serovar Enteritidis str SL909, a genome-scale metabolic model of Salmonella enterica subsp enterica serovar Enteritidis str SL909, version 2.01. It holds 19 reactions and 28 genes.

1. ATP phosphoribosyltransferase (ATPPRT), EC 2.4.2.17
   ATP + 5-Phospho-alpha-D-ribose 1-diphosphate → Diphosphate + 1-(5-Phosphoribosyl)-ATP  (cytosol)
   Genes: 925132.3.1089_1.peg

2. phosphoribosyl-ATP pyrophosphatase (PRATPP), EC 3.6.1.31
   H2O + 1-(5-Phosphoribosyl)-ATP → H+ + Diphosphate + 1-(5-Phosphoribosyl)-AMP  (cytosol)
   Genes: 925132.3.1082_5_4.peg

3. phosphoribosyl-AMP cyclohydrolase (PRAMPC), EC 3.5.4.19
   H2O + 1-(5-Phosphoribosyl)-AMP → 1-(5-Phosphoribosyl)-5-[(5-phosphoribosylamino)methylideneamino]imidazole-4-carboxamide  (cytosol)
   Genes: 925132.3.1082_5_4.peg

4. 1-(5-phosphoribosyl)-5-[(5-phosphoribosylamino)methylideneamino)imidazole-4-carboxamide isomerase (PRMICI), EC 5.3.1.16
   1-(5-Phosphoribosyl)-5-[(5-phosphoribosylamino)methylideneamino]imidazole-4-carboxamide ⇌ 5-[(5-phospho-1-deoxyribulos-1-ylamino)methylideneamino]-1-(5-phosphoribosyl)imidazole-4-carboxamide  (cytosol)
   Genes: 925132.3.1084_6.peg

5. Imidazole-glycerol-3-phosphate synthase (IG3PS), EC 2.4.2.-
   L-glutamine + 5-[(5-phospho-1-deoxyribulos-1-ylamino)methylideneamino]-1-(5-phosphoribosyl)imidazole-4-carboxamide → 5-Amino-1-(5-Phospho-D-ribosyl)imidazole-4-carboxamide + D-erythro-1-(Imidazol-4-yl)glycerol 3-phosphate + L-glutamate + H+  (cytosol)
   Genes: 925132.3.1085_7.peg

6. imidazoleglycerol-phosphate dehydratase (IGPDH), EC 4.2.1.19
   D-erythro-1-(Imidazol-4-yl)glycerol 3-phosphate → H2O + 3-(Imidazol-4-yl)-2-oxopropyl phosphate  (cytosol)
   Genes: 925132.3.1086_11_8.peg

7. Histidinol-phosphate aminotransferase (EC 2.6.1.9) (HSTPTr)
   2-Oxoglutarate + L-Histidinol phosphate ⇌ L-glutamate + 3-(Imidazol-4-yl)-2-oxopropyl phosphate  (cytosol)
   Genes: 925132.3.1087_9.peg

8. histidinol-phosphatase (HISTP), EC 3.1.3.15
   H2O + L-Histidinol phosphate → L-Histidinol + phosphate  (cytosol)
   Genes: 925132.3.1086_11_8.peg

9. histidinol dehydrogenase (HISTD), EC 1.1.1.23
   H2O + L-Histidinol + 2 NAD+ → 3 H+ + L-histidine + 2 NADH  (cytosol)
   Genes: 925132.3.1088_15.peg

10. Histidase (HISD), EC 4.3.1.3
   L-histidine → Ammonium + Urocanate  (cytosol)
   Genes: WP_001095241.1 or SEEEL909_RS27965

11. Urocanase (URCN), EC 4.2.1.49
   H2O + Urocanate → 4-Imidazolone-5-propanoate  (cytosol)
   Genes: SEEEL909_RS27960 or WP_001115195.1

12. Imidazolonepropionase (IZPN), EC 3.5.2.7
   4-Imidazolone-5-propanoate + H2O → N-Formimidoyl-L-glutamate + H+  (cytosol)
   Genes: WP_001249485.1 or SEEEL909_RS27945

13. formimidoylglutamase (FGLU), EC 3.5.3.8
   N-Formimidoyl-L-glutamate + H2O + H+ → Formamide + L-glutamate  (cytosol)
   Genes: SEEEL909_RS27950 or SEEEL909_RS26955

14. Histidine Decarboxylase (HISDC), EC 4.1.1.22, 4.1.1.28
   H+ + L-histidine → CO2 + Histamine  (cytosol)
   Genes: WP_001005548.1 or SEEEL909_RS42390

15. L-histidinol:NAD+ oxidoreductase (HISTDOX)
   L-Histidinol + NAD+ ⇌ H+ + L-Histidinal + NADH  (cytosol)
   Genes: (SEEEL909_RS29315 or WP_000009620.1) or (WP_000009620.1 or SEEEL909_RS29315)

16. L-histidinal:NAD+ oxidoreductase (HISTLOX)
   H2O + L-Histidinal + NAD+ → 2 H+ + L-histidine + NADH  (cytosol)
   Genes: (SEEEL909_RS29315 or WP_000009620.1) or (SEEEL909_RS29315 or WP_000009620.1)

17. Imidazole Acetaldeyde Dehydrogenase (IMACTD), EC 1.2.1.3
   H2O + imidazole-4-acetaldehyde + NAD+ → 2 H+ + imidazol-4-ylacetate + NADH  (cytosol)
   Genes: WP_001286397.1 or WP_000183988.1 or SEEEL909_RS35720 or WP_001097684.1 or WP_000153505.1

18. iad[c] amidohydrolase (INHINDH), EC 3.5.1.4
   H2O + Indole-3-acetamide → indole-3-acetate + Ammonium  (cytosol)
   Genes: SEEEL909_RS46050 or SEEEL909_RS44505

19. N-Formyl-L-aspartate amidohydrolase (NFASPAH)
   H2O + N-Formyl-L-aspartate ⇌ L-aspartate + Formate  (cytosol)
   Genes: SEEEL909_RS32070 or WP_000106464.1